AGORA2 Bifidobacterium longum subsp longum 44B: Aminosugar metabolism
Organism: Bifidobacterium longum subsp longum 44B
18 reactions and 19 genes.

- N-acetyl-D-glucosamine 6-phosphate(2-) + H2O => Acetate + D-Glucosamine 6-phosphate in the cytosol. N-Acetylglucosamine-6-Phosphate Deacetylase (EC 3.5.1.25), encoded by HMPREF1312_RS07650 or WP_007057958.1. Rhea 22939; KEGG R02059; MetaNetX MNXR95528.
- D-Glucosamine 6-phosphate + H2O => D-Fructose 6-phosphate + Ammonium in the cytosol. Glucosamine-6-Phosphate Deaminase (EC 3.5.99.6), encoded by HMPREF1312_RS07645 or WP_007052563.1. Rhea 12175; KEGG R00765; MetaNetX MNXR99905.
- D-Fructose 6-phosphate + L-glutamine => D-Glucosamine 6-phosphate + L-glutamate in the cytosol. Glutamine-Fructose-6-Phosphate Transaminase (EC 2.6.1.16), encoded by 1161743.3.542.peg. MetaNetX MNXR100107.
- N,N-diacetylchitobiose + H2O <=> 2 N-acetyl-D-glucosamine in the cytosol. Hexosaminidase (EC 3.2.1.52), encoded by HMPREF1312_RS01740. MetaNetX MNXR5635.
- N-acetyl-D-glucosamine <=> N-acetyl-D-mannosamine in the cytosol. N-Acetylglucosamine 2-Epimerase (EC 5.1.3.8), encoded by HMPREF1312_RS07605. KEGG R01207; MetaNetX MNXR95247.
- N-acetyl-D-mannosamine + H2O + Phosphoenolpyruvate => N-acetylneuraminate + phosphate in the cytosol. N-acetylneuraminate synthase (EC 2.5.1.56, 4.1.3.19), encoded by WP_007058570.1. MetaNetX MNXR26433.
- Acetyl-CoA + N-acetylneuraminate <=> N-Acetyl-4-O-acetylneuraminate + CoA in the cytosol. Acetyl-CoA:N-acetylneuraminate 4-O-acetyltransferase, encoded by WP_049136518.1.
- N-acetyl-D-mannosamine + ATP => N-acetyl-D-mannosamine 6-phosphate(2-) + ADP + H+ in the cytosol. N-Acetyl-D-Mannosamine Kinase (EC 2.7.1.60), encoded by HMPREF1312_RS02470. Rhea 25256; KEGG R02705; MetaNetX MNXR95805.
- N-acetyl-D-mannosamine 6-phosphate(2-) + H2O + Phosphoenolpyruvate => N-Acetylneuraminate 9-phosphate + phosphate in the cytosol. N-Acetylneuraminate 9-Phosphate Pyruvate-Lyase (Pyruvate-Phosphorylating) (EC 2.5.1.57), encoded by WP_007058570.1. MetaNetX MNXR95288.
- UDP-glucosamine <=> UDP-galactosamine in the cytosol. UDPglucosamine 4-epimerase, encoded by WP_007052336.1 or HMPREF1312_RS02575 or HMPREF1312_RS01785 or HMPREF1312_RS02715.
- ATP + D-Galactosamine => ADP + D-galactosamine-6-phosphate in the cytosol. hexokinase (D-galactosamine:ATP), no gene assigned.
- D-galactosamine-6-phosphate + H2O => Ammonium + D-Tagatose 6-phosphate in the cytosol. Galactosamine-6-phosphate deaminase, no gene assigned.
- N-Acetyl-D-glucosamine 1-phosphate + H+ + UTP => Diphosphate + UDP-N-acetyl-alpha-D-glucosamine(2-) in the cytosol. UDP-N-Acetylglucosamine Diphosphorylase (EC 2.7.7.23), encoded by 1161743.3.1867_5_4.peg. MetaNetX MNXR105033.
- UDP-N-acetyl-alpha-D-glucosamine(2-) <=> UDP-N-acetyl-D-mannosamine in the cytosol. UDP-N-acetylglucosamine 2-epimerase (EC 5.1.3.14), no gene assigned. MetaNetX MNXR55976.
- UDP-N-acetyl-D-mannosamine + Undecaprenyl diphospho N-acetyl-glucosamine <=> N-Acetyl-beta-D-mannosaminyl-1,4-N-acetyl-D- glucosaminyldiphosphoundecaprenol + H+ + UDP in the cytosol. beta-1,4-N-acetylmannosaminyltransferase (EC 2.4.1.187), no gene assigned. MetaNetX MNXR71097.
- UDP-N-acetyl-alpha-D-glucosamine(2-) <=> UDP-N-acetyl-D-galactosamine(2-) in the cytosol. UDP-N-Acetylglucosamine 4-Epimerase (EC 5.1.3.7), encoded by HMPREF1312_RS02575 or HMPREF1312_RS01785 or WP_007052336.1 or HMPREF1312_RS02715. MetaNetX MNXR55978.
- Phosphoenolpyruvate + UDP-N-acetyl-alpha-D-glucosamine(2-) <=> phosphate + UDP-N-acetyl-3-O-(1-carboxyvinyl)-D-glucosamine in the cytosol. UDP-N-acetylglucosamine 1-carboxyvinyltransferase (EC 2.5.1.7), encoded by HMPREF1312_RS01945 or WP_007056295.1. MetaNetX MNXR55980.
- UDP-D-galactose(2-) => UDP-D-galacto-1,4-furanose in the cytosol. UDPgalactopyranose mutase (EC 5.4.99.9), encoded by WP_007058777.1 or HMPREF1312_RS02050. MetaNetX MNXR55999.

Genes: HMPREF1312_RS07605, WP_007058570.1, HMPREF1312_RS07650, WP_007057958.1, HMPREF1312_RS01740, HMPREF1312_RS02470, WP_007052336.1, HMPREF1312_RS02575, HMPREF1312_RS01785, HMPREF1312_RS02715, HMPREF1312_RS07645, WP_007052563.1, 1161743.3.542.peg, WP_049136518.1, HMPREF1312_RS01945, WP_007056295.1, 1161743.3.1867_5_4.peg, WP_007058777.1, HMPREF1312_RS02050